Citrate cycle (TCA cycle) - Lactococcus sp. KTH0-1S
KEGG pathway lakt00020
Organism: Lactococcus sp. KTH0-1S (Prokaryotes > Bacteria > Bacilli > Lactococcus)
Genes are placed on KEGG's reference pathway by orthology. The organism may not use every step.
Only part of this genome's gene assignments is listed here.
Class: Metabolism > Carbohydrate metabolism

The citrate cycle (TCA cycle, Krebs cycle) is an important aerobic pathway for the final steps of the oxidation of carbohydrates and fatty acids. The cycle starts with acetyl-CoA, the activated form of acetate, derived from glycolysis and pyruvate oxidation for carbohydrates and from beta oxidation of fatty acids. The two-carbon acetyl group in acetyl-CoA is transferred to the four-carbon compound of oxaloacetate to form the six-carbon compound of citrate. In a series of reactions two carbons in citrate are oxidized to CO2 and the reaction pathway supplies NADH for use in the oxidative phosphorylation and other metabolic processes. The pathway also supplies important precursor metabolites including 2-oxoglutarate. At the end of the cycle the remaining four-carbon part is transformed back to oxaloacetate. According to the genome sequence data, many organisms seem to lack genes for the full cycle, but contain genes for specific segments.

## Citrate cycle, first carbon oxidation, oxaloacetate => 2-oxoglutarate (module M00010, complete in this genome)
Step 1: Oxaloacetate + Acetyl-CoA <=> Citrate. Reaction R00351.
Step 2: Citrate <=> Isocitrate. Reaction R01325 then R01900 or R01324.
Step 3: Isocitrate => 2-Oxoglutarate. Isocitrate + NADP+ <=> Oxalosuccinate + NADPH + H+ (R01899, EC 1.1.1.42). Catalysed by isocitrate dehydrogenase: icd (ACRYLU_03255). Then: Oxalosuccinate <=> 2-Oxoglutarate + CO2 (R00268, EC 1.1.1.42). Catalysed by isocitrate dehydrogenase: icd. Alternatively: Isocitrate + NADP+ <=> 2-Oxoglutarate + CO2 + NADPH + H+ (R00267, EC 1.1.1.42). Catalysed by isocitrate dehydrogenase: icd.

## Further reactions
Enzyme N6-(dihydrolipoyl)lysine <=> Enzyme N6-(lipoyl)lysine. Enzyme N6-(dihydrolipoyl)lysine + NAD+ <=> Enzyme N6-(lipoyl)lysine + NADH + H+ (R07618, EC 1.8.1.4). Catalysed by dihydrolipoyl dehydrogenase: lpdA (ACRYLU_00210).
Pyruvate <=> Acetyl-CoA. 2 Reduced ferredoxin + Acetyl-CoA + CO2 + 2 H+ <=> 2 Oxidized ferredoxin + Pyruvate + CoA (R01196, EC 1.2.7.1). Catalysed by pyruvate-ferredoxin/flavodoxin oxidoreductase: nifJ (ACRYLU_02105).

## Modules complete in this genome
Citrate cycle, first carbon oxidation, oxaloacetate => 2-oxoglutarate (M00010)
Pyruvate oxidation, pyruvate => acetyl-CoA (M00307)
